Generic genome-scale metabolic model of Homo sapiens (QuantitativeBiology/ai-hackathon-humangem): Tyrosine metabolism
Organism: Homo sapiens
77 reactions and 50 genes.

- 5,6-dihydroxyindole-2-carboxylate => Melanin in the cytosol. Tyrosinase (EC 1.14.18.-), encoded by TYRP1. PMID 9434945.
- 3,3-diiodo-L-thyronine-4-O-sulfate + H2O <=> 3,3-diiodo-L-thyronine + H+ + sulfate in the Golgi apparatus. Steryl-Sulfatase (EC 3.1.6.2), encoded by STS. PMID 11861502, 2765556, 3988241, 7263841, 8767510.
- 3,5-diiodo-L-thyronine-4-O-sulfate + H2O <=> 3,5-diiodo-L-thyronine + H+ + sulfate in the Golgi apparatus. Steryl-Sulfatase (EC 3.1.6.2), encoded by STS. PMID 11861502, 2765556, 3988241, 7263841, 8767510.
- 3-monoiodo-L-thyronine-4-O-sulfate + H2O <=> 3-monoiodo-L-thyronine + H+ + sulfate in the Golgi apparatus. Steryl-Sulfatase (EC 3.1.6.2), encoded by STS. PMID 11861502, 2765556, 3988241, 7263841, 8767510.
- 3,3-diiodo-L-thyronine-4-O-sulfate + H2O <=> 3,3-diiodo-L-thyronine + H+ + sulfate in the endoplasmic reticulum. Steryl-Sulfatase (EC 3.1.6.2), encoded by STS. PMID 11861502, 2765556, 3988241, 7263841, 8767510.
- 3,5-diiodo-L-thyronine-4-O-sulfate + H2O <=> 3,5-diiodo-L-thyronine + H+ + sulfate in the endoplasmic reticulum. Steryl-Sulfatase (EC 3.1.6.2), encoded by STS. PMID 11861502, 2765556, 3988241, 7263841, 8767510.
- 3-monoiodo-L-thyronine-4-O-sulfate + H2O <=> 3-monoiodo-L-thyronine + H+ + sulfate in the endoplasmic reticulum. Steryl-Sulfatase (EC 3.1.6.2), encoded by STS. PMID 11861502, 2765556, 3988241, 7263841, 8767510.
- UDP-glucuronate + 3,5,3,5-Tetraiodothyroacetate => H+ + UDP + 3,5,3,5-Tetraiodothyroacetate-Beta-D-Glucuronoside in the cytosol. Glucuronosyltransferase (EC 2.4.1.17), encoded by UGT1A1. PMID 3090812, 7364927, 8070342, 9633995.
- UDP-glucuronate + 3,5,3,5-Tetraiodothyroacetate => H+ + UDP + 3,5,3,5-Tetraiodothyroacetate-Beta-D-Glucuronoside in the endoplasmic reticulum. Glucuronosyltransferase (EC 2.4.1.17), encoded by UGT2B10 or UGT2B28 or UGT2B4 or UGT1A6 or UGT2B7 or UGT2B15 or UGT2B17 or UGT2B11 or UGT1A5 or UGT1A9 or UGT1A1 or UGT1A10 or UGT1A3 or UGT1A7 or UGT1A4. PMID 3090812, 7364927, 8070342, 9633995.
- UDP-glucuronate + 3,3,5-Triiodothyroacetate => H+ + UDP + 3,3,5-Triiodothyroacetate-Beta-D-Glucuronoside in the cytosol. Glucuronosyltransferase (EC 2.4.1.17), encoded by UGT1A1. PMID 2229315, 8070342, 9633995.
- UDP-glucuronate + 3,3,5-Triiodothyroacetate => H+ + UDP + 3,3,5-Triiodothyroacetate-Beta-D-Glucuronoside in the endoplasmic reticulum. Glucuronosyltransferase (EC 2.4.1.17), encoded by UGT2B10 or UGT2B28 or UGT2B4 or UGT1A6 or UGT2B7 or UGT2B15 or UGT2B17 or UGT2B11 or UGT1A5 or UGT1A9 or UGT1A1 or UGT1A10 or UGT1A3 or UGT1A7 or UGT1A4. PMID 2229315, 8070342, 9633995.
- UDP-glucuronate + 3,5,3-Triiodothyroacetate => H+ + UDP + 3,5,3-Triiodothyroacetate-Beta-D-Glucuronoside in the cytosol. Glucuronosyltransferase (EC 2.4.1.17), encoded by UGT1A1. PMID 2229315, 8070342, 9633995.
- UDP-glucuronate + 3,5,3-Triiodothyroacetate => H+ + UDP + 3,5,3-Triiodothyroacetate-Beta-D-Glucuronoside in the endoplasmic reticulum. Glucuronosyltransferase (EC 2.4.1.17), encoded by UGT2B10 or UGT2B28 or UGT2B4 or UGT1A6 or UGT2B7 or UGT2B15 or UGT2B17 or UGT2B11 or UGT1A5 or UGT1A9 or UGT1A1 or UGT1A10 or UGT1A3 or UGT1A7 or UGT1A4. PMID 2229315, 8070342, 9633995.
- UDP-glucuronate + 3,5-Diiodothyroacetate => H+ + UDP + 3,5-Diiodothyroacetate-Beta-D-Glucuronoside in the cytosol. Glucuronosyltransferase (EC 2.4.1.17), encoded by UGT1A1. PMID 2627761, 7410532, 8070342, 9633995.
- UDP-glucuronate + 3,5-Diiodothyroacetate => H+ + UDP + 3,5-Diiodothyroacetate-Beta-D-Glucuronoside in the endoplasmic reticulum. Glucuronosyltransferase (EC 2.4.1.17), encoded by UGT2B10 or UGT2B28 or UGT2B4 or UGT1A6 or UGT2B7 or UGT2B15 or UGT2B17 or UGT2B11 or UGT1A5 or UGT1A9 or UGT1A1 or UGT1A10 or UGT1A3 or UGT1A7 or UGT1A4. PMID 2627761, 7410532, 8070342, 9633995.
- GSH + L-dopaquinone <=> 5-S-glutathionyl-L-dopa in the peroxisome. Glutathione Transferase (EC 2.5.1.18), encoded by GSTK1. PMID 10903891.
- adrenochrome + GSH <=> 5-S-glutathionyl-adrenochrome hydroquinone in the peroxisome. Glutathione Transferase (EC 2.5.1.18), encoded by GSTK1. PMID 9038184, 9164836.
- GSH + noradrenochrome <=> 5-S-glutathionyl-noradrenochrome hydroquinone in the peroxisome. Glutathione Transferase (EC 2.5.1.18), encoded by GSTK1. PMID 9038184, 9164836.
- GSH + L-dopachrome <=> 5-S-glutathionyl-dopachrome hydroquinone in the peroxisome. Glutathione Transferase (EC 2.5.1.18), encoded by GSTK1. PMID 10903891.
- dopamine + H2O2 => dopamine-O-quinone + 2 H2O in the lysosome. Peroxidase (EC 1.11.1.7), encoded by MPO. PMID 9164836.
- dopamine + H2O2 => dopamine-O-quinone + 2 H2O in the peroxisome. Peroxidase (EC 1.11.1.7), no gene assigned. PMID 9164836.
- dopamine-O-quinone + GSH <=> 5-S-glutathionyl-dopamine in the peroxisome. Glutathione Transferase (EC 2.5.1.18), encoded by GSTK1. PMID 10903891, 9164836.
- hordenine + O2 => H2O + N,N-dimethyldopaminequinone in the Golgi apparatus. Tyrosinase (EC 1.14.18.1), encoded by TYR. PMID 10620346.
- hordenine + O2 => H2O + N,N-dimethyldopaminequinone in the lysosome. Tyrosinase (EC 1.14.18.1), encoded by TYR. PMID 10620346.
- noradrenaline => 5 H+ + noradrenochrome in the endoplasmic reticulum. Methionine Synthase (EC 2.1.1.13), no gene assigned.
- H+ + phenylalanine => CO2 + phenethylamine in the cytosol. L-phenylalanine carboxy-lyase (phenylethylamine-forming) (EC 4.1.1.28), encoded by DDC.
- H2O + O2 + phenethylamine => H+ + H2O2 + NH3 + phenylacetaldehyde in the cytosol. Phenethylamine:oxygen oxidoreductase (deaminating) (EC 1.4.3.4, 1.4.3.21), encoded by AOC1 or MAOB or AOC3 or AOC2 or MAOA.
- H2O + NAD+ + phenylacetaldehyde => 2 H+ + NADH + phenylacetate in the cytosol. Phenylacetaldehyde:NAD+ oxidoreductase (EC 1.2.1.5, 1.2.1.39), encoded by ALDH3B1 or ALDH3A1 or ALDH3B2. PMID 15230339.
- 2 H+ + NADPH + phenylacetate <=> H2O + NADP+ + phenylacetaldehyde in the cytosol. Aldehyde:NADP+ oxidoreductase (EC 1.2.1.5), encoded by ALDH3B1 or ALDH3A1 or ALDH3B2. PMID 17379813, 18621017.
- H+ + NADPH + O2 + phenethylamine => H2O + NADP+ + tyramine in the cytosol. Formation of Tyraminium, no gene assigned. PMID 23683503.
- PAPS + tyramine => H+ + PAP + tyramine-O-sulfate in the cytosol. aryl sulfotransferase (PAPS) (EC 2.8.2.1), encoded by SULT1A1 or SULT1A2 or SULT1A4 or SULT1A3.
- H+ + NADPH + O2 + tyramine => dopamine + H2O + NADP+ in the cytosol. Formation of Dopamine, no gene assigned. PMID 23683503.
- dopamine + PAPS => dopamine-3-O-sulfate + H+ + PAP in the cytosol. aryl sulfotransferase (dopamine) (EC 2.8.2.1), encoded by SULT1A1 or SULT1A2 or SULT1A4 or SULT1A3.
- dopamine + PAPS => H+ + PAP + Dopamine 4-O-Sulphate in the cytosol. Dopamine 4-O-Sulfotransferase (EC 2.8.2.1), encoded by SULT1A1 or SULT1A3. PMID 23683503.
- dopamine + UDP-glucuronate => H+ + UDP + Dopamine-4-O-Glucuronide in the cytosol. Dopamine 4-O-Glucuronidation (EC 2.4.1.17), no gene assigned. PMID 19116261.
- dopamine + UDP-glucuronate => H+ + UDP + Dopamine-3-O-Glucuronide in the cytosol. Dopamine 3-O-Glucuronidation (EC 2.4.1.17), no gene assigned. PMID 23683503.
- 2 dopamine + O2 => 2 dopamine-O-quinone + 2 H2O in the cytosol. Tyrosinase: Dopamine Oxidation (EC 1.14.18.1), encoded by TYR. PMID 10563835.
- dopamine-O-quinone + H2O2 => H2O + 6-Hydroxydopamine-Quinone in the cytosol. Dopamine-O-Quinone Oxidase, no gene assigned. PMID 10563835.
- cysteine + dopamine-O-quinone => 5-S-Cysteinyldopamine in the cytosol. Dopamine-O-Quinone Cysteine Addition, no gene assigned. PMID 14985818, 9952424.
- homogentisate + NADPH + O2 => CO2 + gentisate aldehyde + H2O + NADP+ in the cytosol. homogentisate hydroxylation (EC 4.1.1.-), no gene assigned.
- gentisate aldehyde + H2O + NAD+ => 2,5-dihydroxybenzoate + 2 H+ + NADH in the cytosol. Gentisate aldehyde:NAD+ oxidoreductase (EC 1.2.1.29), encoded by AOX1. PMID 11569919, 16143537.
- gentisate aldehyde + H2O + O2 => 2,5-dihydroxybenzoate + H+ + H2O2 in the cytosol. aldehyde oxidase (gentisate aldehyde) (EC 1.2.3.1), encoded by AOX1. PMID 11569919, 16143537.
- H+ + NADPH + O2 => H2O2 + NADP+ in the cytosol. NADPH:oxygen oxidoreductase (EC 1.11.1.-, 1.6.3.1), encoded by DUOX1 or DUOX2.
- noradrenaline + PAPS => H+ + norepinephrine sulfate + PAP in the cytosol. sulfotransferase (noradrenaline) (EC 2.8.2.1), encoded by SULT1A3.
- H2O + methylamine + O2 => formaldehyde + H+ + H2O2 + NH3 in the cytosol. methylamine:oxygen oxidoreductase (deaminating) (copper-containing) (EC 1.4.3.21, 1.4.3.22), encoded by AOC1 or AOC3 or AOC2. PMID 11136547, 14715500, 9131641.
- formaldehyde + GSH <=> hydroxymethylglutathione in the cytosol. S-(hydroxymethyl)glutathione formaldehyde-lyase (glutathione-forming) (EC 4.4.1.22), no gene assigned.
- formaldehyde + GSH + NAD+ <=> formylglutathione + H+ + NADH in the cytosol. alcohol dehydrogenase (formaldehyde) (EC 1.1.1.1), encoded by ADHFE1 or ADH6 or ADH1A or ADH7 or ADH5 or ADH1C.
- PAPS + triiodothyronine => 3,5,3-triiodothyronine-4-sulfate + H+ + PAP in the cytosol. aryl sulfotransferase (PAPS) (EC 2.8.2.1), encoded by SULT1A1 or SULT1A2 or SULT1A4 or SULT1A3.
- O2 + tetrahydrobiopterin + tyrosine => 4alpha-hydroxytetrahydrobiopterin + L-dopa in the cytosol. L-tyrosine,tetrahydrobiopterin:oxygen oxidoreductase(3-hydroxylating) (EC 1.14.16.2), encoded by TH.
- 2 L-dopa + O2 => 2 H2O + 2 L-dopaquinone in the cytosol. 3,4-dihydroxy-L-phenylalanine:oxygen oxidoreductase (EC 1.14.18.1), encoded by TYR.
- O2 + 2 tyrosine => 2 L-dopa in the cytosol. 1,2-benzenediol:oxygen oxidoreductase (EC 1.14.18.1), encoded by TYR.
- 2 4-coumarate + O2 => 2 caffeate in the cytosol. tyrosinase (4-coumarate) (EC 1.14.18.1), no gene assigned.
- acetyl-CoA + tyrosine => CoA + H+ + N-Acetyl-Tyrosine in the mitochondria. Acetylation of Tyrosine (EC 2.3.1.1), no gene assigned. PMID 7705801, 2507878, 11005799.
- fumarylacetoacetate + H+ + NADH => NAD+ + Succinyl-Acetoacetate in the cytosol. Alternative Route for Formation of Succinylacetone, from Fumarylacetoacetate, no gene assigned. PMID 270706, 8790725, 12052898, 16448836, 7246125, 8776026.
- H+ + Succinyl-Acetoacetate => CO2 + Succinylacetone in the cytosol. Alternative Route for Formation of Succinylacetone, from Succinyl-Acetoacetate, no gene assigned. PMID 270706, 8790725, 12052898, 16448836, 7246125, 8776026.
- 4-maleylacetoacetate + H+ + NADH => NAD+ + Succinyl-Acetoacetate in the cytosol. Alternative Route for Formation of Succinylacetone, from Maleylacetoacetate, no gene assigned. PMID 270706, 8790725, 12052898, 16448836, 7246125, 8776026.
- 3-O-methyldopa + AKG <=> glutamate + vanilpyruvic acid in the cytosol. Formation of vanilpyruvic acid from Vanilalanine (EC 2.6.1.2), encoded by GPT2 or GPT.
- H+ + NADH + vanilpyruvic acid <=> NAD+ + Vanil-Lactate in the cytosol. Formation of Vanil-Lactate, no gene assigned.
- 3-O-methyldopa + acetyl-CoA => CoA + H+ + N-Acetylvanilalanine in the mitochondria. Acetylation of 3-Methoxy-Tyrosine, no gene assigned.
- 3,4-dihydroxyphenylacetaldehyde + H+ + NADPH => NADP+ + 3,4-Dihydroxyphenylethanol in the cytosol. 3, 4-Dihydroxyphenylethanol:NADP+ Reductase (EC 1.1.1.2), encoded by AKR1A1. PMID 10797558.
- 5-S-glutathionyl-L-dopa + H2O <=> glutamate + 5-S-Cysteinylglycine Dopa in the extracellular. Gamma-Glutamyltransferase (EC 2.3.2.2), encoded by GGT5. PMID 9195564.
- H2O + 5-S-Cysteinylglycine Dopa => 5-S-cysteinyldopa + glycine in the extracellular. Cysteinylglycine Dipeptidase, no gene assigned. PMID 9195564.
- H+ + L-dopachrome + NADH <=> 2-carboxy-2,3-dihydro-5,6-dihydroxyindole + NAD+ in the cytosol. L-dopachrome reduction, no gene assigned. PMID 11744399.
- 2 2-carboxy-2,3-dihydro-5,6-dihydroxyindole + O2 => 2 H2O + 2 L-dopachrome in the cytosol. tyrosinase (2-carboxy-2,3-dihydro-5,6-dihydroxyindole) (EC 1.14.18.1), encoded by TYR.
- H+ + L-dopachrome => CO2 + 5,6-dihydroxyindole in the cytosol. L-Dopachrome Decarboxylation, no gene assigned. PMID 23683503.
- 2 5,6-dihydroxyindole + O2 => 2 H2O + 2 indole-5,6-quinone in the cytosol. Tyrosinase: 5, 6-Dihydroxyindole Oxygen Oxidoreductase (EC 1.14.18.1), encoded by TYR. PMID 24548101.
- 5,6-dihydroxyindole-2-carboxylate + O2 + indole-5,6-quinone => H2O + eumelanin in the cytosol. 5,6-dihydroxyindole-2-carboxylate to eumelanin conversion, no gene assigned.
- H2O + NAD+ + phenylacetaldehyde => 2 H+ + NADH + phenylacetate in the mitochondria. Phenylacetaldehyde:NAD+ oxidoreductase (EC 1.2.1.5, 1.2.1.39), encoded by ALDH3B1 or ALDH3A1 or ALDH3B2. PMID 15230339.
- 2 H+ + NADPH + phenylacetate <=> H2O + NADP+ + phenylacetaldehyde in the mitochondria. Aldehyde:NADP+ oxidoreductase (EC 1.2.1.5), encoded by ALDH3B1 or ALDH3A1 or ALDH3B2. PMID 17379813, 18621017.
- iodine + tyrosine => 3-iodo-L-tyrosine + H+ + iodide in the cytosol. thyroid peroxidase (iodine) (EC 1.11.1.8), encoded by TPO.
- 3-iodo-L-tyrosine + iodine => 3,5-diiodo-L-tyrosine + H+ + iodide in the cytosol. thyroid peroxidase (3-iodo-L-tyrosine) (EC 1.11.1.8), encoded by TPO.
- 2 H+ + H2O2 + 2 iodide => 2 H2O + iodine in the cytosol. iodide:hydrogen-peroxide oxidoreductase (EC 1.11.1.8), encoded by TPO.
- leukoaminochrome + O2 => H2O2 + 2,3-Dihydro-1H-Indole-5,6-Dione in the cytosol. Leukoaminochrome Autoxidation, no gene assigned. PMID 22966478.
- H+ + 2,3-Dihydro-1H-Indole-5,6-Dione + NADPH => leukoaminochrome + NADP+ in the cytosol. Dt-Diaphorase: NADP Quinone Oxireductase (EC 1.6.5.2), encoded by NQO1. PMID 22966478.
- H+ + 2,3-Dihydro-1H-Indole-5,6-Dione + NADH => leukoaminochrome + NAD+ in the cytosol. Dt-Diaphorase: NAD Quinone Oxireductase (EC 1.6.5.2), encoded by NQO1. PMID 22966478.
- 2,3-Dihydro-1H-Indole-5,6-Dione => 5,6-dihydroxyindole in the cytosol. aminochrome tautomerisation to 5,6-dihydroxyindole, no gene assigned. PMID 17395592. Non-enzymatic rearrangement of aminochrome (dopaminochrome) to 5,6-dihydroxyindole (PMID:17395592); RHEA:70199 is catalysed only by an insect enzyme (Drosophila yellow-h).
- GSH + 2,3-Dihydro-1H-Indole-5,6-Dione <=> 5-S-glutathionyl-aminochrome reduced in the cytosol. 2, 3-Dihydro-1H-Indole-5, 6-Dione Glutathione Conjugation (EC 2.5.1.18), encoded by GSTM2. PMID 24548101.

Genes: TYRP1, STS, UGT1A1, UGT2B10, UGT2B28, UGT2B4, UGT1A6, UGT2B7, UGT2B15, UGT2B17, UGT2B11, UGT1A5, UGT1A9, UGT1A10, UGT1A3, UGT1A7, UGT1A4, GSTK1, MPO, TYR, DDC, AOC1, MAOB, AOC3, AOC2, MAOA, ALDH3B1, ALDH3A1, ALDH3B2, AOX1, TPO, SULT1A1, SULT1A2, SULT1A4, SULT1A3, DUOX1, DUOX2, ADHFE1, ADH6, ADH1A, ADH7, ADH5, ADH1C, TH, GPT2, GPT, AKR1A1, GGT5, NQO1, GSTM2